Isoquinoline alkaloid biosynthesis in Corynebacterium halotolerans YIM 70093 = DSM 44683
Subsystem of Path2Models BMID000000142765, a genome-scale metabolic model of Corynebacterium halotolerans YIM 70093 = DSM 44683. It holds 2 reactions and 2 genes.
The model assigns no subsystems; reactions are grouped by the KEGG pathway of their KEGG reaction, so a group may be only a fragment of its pathway. Arrows are two-way because the pipeline did not curate directions.

- 2-oxoglutarate + L-tyrosine zwitterion ⇌ 3-(4-hydroxyphenyl)pyruvate + L-glutamate in the intracellular. L-tyrosine:2-oxoglutarate aminotransferase (EC 2.6.1.1, 2.6.1.5, 2.6.1.57, 2.6.1.9), encoded by A605_01385 or A605_09200.
- H(+) + H2O + dioxygen + L-tyrosine zwitterion ⇌ H(+) + NH4(+) + 3-(4-hydroxyphenyl)pyruvate + hydrogen peroxide in the intracellular. L-Tyrosine:oxygen oxidoreductase (deaminating) (EC 1.4.3.2), encoded by A605_01385 or A605_09200.

Genes: A605_01385, A605_09200